. (ModelSEED/MicrobiomeNotebooks): Exchange and demand reactions
Organism: Butyricimonas virosa DSM 23226
84 reactions.

Boundary reactions, extracellular, both ways: L-Glutamate; Pb; Cu2+; Glycerol-3-phosphate; Gly-Leu; K+; Phosphate; Gly-Cys; Cl-; L-Aspartate; gly-pro-L; Co2+; BIOT; Cbl; D-Alanine; n-Butanol; H2O; gly-glu-L; Ala-Leu; Gly-Tyr; Ethanol; Methanol; NH3; Acetaldehyde; ala-L-Thr-L; XAN; Succinate; met-L-ala-L; chromate; Mn2+; L-Alanine; Glycerol; Sulfite; D-Malate; gly-asp-L; O2; Fumarate; CO2; ala-L-glu-L; Palmitate; L-Fucose; Mg; Melibiose; Tetrathionate; H+; Enterobactin; Zn2+; Fe2+; Urea; Fe-enterochlin; Acetate; Cys-Gly; L-Lactate; Sulfate; Myristic acid; Gly-Phe; Pyruvate; D-Lactate; Ca2+; Calomide; Ala-Gln; PPi; Vitamin B12; L-alanylglycine; ala-L-asp-L; Hg2+; Ala-His; Gly-Gln; fe3; Formate; H2; Cd2+; Na+; L-Lysine; gly-asn-L; ocdca; Uracil; L-Methionine; Gly-Met.
Boundary reactions, cytosol, leaves the system: p-Cresol; S-Adenosyl-4-methylthio-2-oxobutanoate; 5'-Deoxyadenosine; Biomass; glycogen(n-1).